1120926.3 (emmamglass/ProbioticsAndWomensHealth): Amino sugar and nucleotide sugar metabolism
Organism: Acinetobacter gerneri DSM 14967 = CIP 107464 = MTCC 9824
10 reactions and 8 genes.
The model file names no subsystems; reactions are grouped by the subsystem or pathway that their identifiers have in BiGG, VMH, KEGG or MetaCyc, so a group may be only a fragment of its pathway.
The model names genes by KEGG entries, such as agu:AS4_01780. These are probably homologs, not this organism's own genes.

reaction | equation | compartment | EC | gene rule | PMID
Phosphoglucosamine Mutase | D-Glucosamine phosphate <-> D-Glucosamine1-phosphate | cytosol | 5.4.2.10 | agu:AS4_01780 | -
Glucosamine-1-Phosphate N-Acetyltransferase | Acetyl-CoA + D-Glucosamine1-phosphate -> CoA + H+ + N-Acetyl-D-glucosamine1-phosphate | cytosol | 2.3.1.157 | aber:BSR55_20740 | -
Udp-N-Acetylglucosamine Diphosphorylase | N-Acetyl-D-glucosamine1-phosphate + UTP <-> PPi + UDP-N-acetylglucosamine | cytosol | 2.7.7.23 | aber:BSR55_20740 | -
Phosphoenolpyruvate:Udp-N-Acetyl-D-Glucosamine 1-Carboxyvinyl-Transferase | UDP-N-acetylglucosamine + Phosphoenolpyruvate -> UDP-N-acetylglucosamine enolpyruvate + Phosphate | cytosol | 2.5.1.7 | adv:DJ533_05980 | -
UDP-N-acetylmuramate:NADP+ oxidoreductase | NADP + UDP-MurNAc <-> NADPH + H+ + UDP-N-acetylglucosamine enolpyruvate | cytosol | 1.1.1.158, 1.3.1.98 | aei:AOY20_11665 | -
UDP-N-acetylmuramate:NADP+ oxidoreductase | UDP-MurNAc + NAD <-> NADH + H+ + UDP-N-acetylglucosamine enolpyruvate | cytosol | 1.1.1.158, 1.3.1.98 | aei:AOY20_11665 | -
UDP-N-acetyl-D-glucosamine 2-epimerase | UDP-N-acetylglucosamine <-> UDP-N-acetyl-D-mannosamine | cytosol | 5.1.3.14 | - | -
rxn04703 | UDP-N-acetyl-D-galactosamine + H2O + 2 NAD <-> UDP-N-acetyl-D-galactosaminuronic acid + 2 NADH + 3 H+ | cytosol | 1.1.1.- | ano:RR32_17780 | -
chitobiose N-acetylglucosaminohydrolase | Chitobiose + H2O <-> 2 N-Acetyl-beta-D-glucosamine | cytosol | 3.2.1.52 | aak:AA2016_0161 or adv:DJ533_16330 | -
N-Acetyl-D-glucosamine 6-phosphate 2-epimerase | N-Acetyl-D-glucosamine 6-phosphate <-> N-Acetylmannosamine 6-phosphate | cytosol | 5.1.3.9 | cwa:CwatDRAFT_6131 | -